Reactions with no subsystem in Chlamydia trachomatis A/7249 (part 3 of 3)
Subsystem of Path2Models BMID000000142300, a genome-scale metabolic model of Chlamydia trachomatis A/7249. It holds 364 reactions and 152 genes.

reaction | equation | compartment | EC | gene rule | PMID
MNXR37313_i | beta-D-glucose 1-phosphate(2-) <=> alpha-D-glucose 1-phosphate(2-) | intracellular | - | - | -
MNXR63885_i | phosphate + alpha-D-glucose <=> alpha-D-glucose 1-phosphate(2-) + alpha-D-glucose | intracellular | 2.4.1.1 | MetaCyc_GJU4_262_MONOMER | -
MNXR61970_i | alpha-D-glucose <=> glycogen | intracellular | 2.4.1.18 | MetaCyc_GJU4_924_MONOMER | -
MNXR37145_i | alpha-maltotetraose + alpha-D-glucose 1-phosphate(2-) <=> glycogen + phosphate | intracellular | 2.4.1.1 | MetaCyc_GJU4_262_MONOMER | -
MNXR61973_i | limit dextrin + alpha-D-glucose 1-phosphate(2-) <=> glycogen + phosphate | intracellular | 2.4.1.1 | MetaCyc_GJU4_262_MONOMER | -
MNXR22483_i | a long-linear glucan + alpha-D-glucose <=> a short glucan | intracellular | 2.4.1.25 | MetaCyc_GJU4_91_MONOMER | -
MNXR62566_i | linear maltodextrin + alpha-D-glucose <=> linear maltodextrin + beta-maltose | intracellular | 2.4.1.25 | MetaCyc_GJU4_91_MONOMER | -
MNXR59286_i: 1,4-alpha-D-Glucan:orthophosphate alpha-D-glucosyltransferase | linear maltodextrin + phosphate <=> linear maltodextrin + alpha-D-glucose 1-phosphate(2-) | intracellular | 2.4.1.1 | MetaCyc_GJU4_262_MONOMER | -
MNXR37560_i | a linear malto-oligosaccharide + phosphate <=> a linear malto-oligosaccharide + alpha-D-glucose 1-phosphate(2-) | intracellular | 2.4.1.1 | MetaCyc_GJU4_262_MONOMER | -
MNXR39737_i | alpha-maltotriose + alpha-D-glucose 1-phosphate(2-) <=> alpha-maltotetraose + phosphate | intracellular | 2.4.1.1 | MetaCyc_GJU4_262_MONOMER | -
MNXR39730_i | beta-D-glucose + alpha-maltotetraose <=> alpha-maltotriose + beta-maltose | intracellular | 2.4.1.25 | MetaCyc_GJU4_91_MONOMER | -
MNXR39733_i | beta-D-glucose + alpha-maltoheptaose <=> alpha-maltohexaose + beta-maltose | intracellular | - | MetaCyc_GJU4_91_MONOMER | -
MNXR39720_i | H2O + alpha-maltotriose <=> beta-maltose + alpha-D-glucose | intracellular | 3.2.1.20 | - | -
MNXR61972_i | ADP + alpha-D-glucose <=> ADP-D-glucose + alpha-D-glucose | intracellular | 2.4.1.21 | MetaCyc_GJU4_848_MONOMER | -
MNXR62592_i | alpha-maltotriose + glucan <=> D-glucopyranose + glucan | intracellular | 2.4.1.25 | MetaCyc_GJU4_91_MONOMER | -
MNXR63884_i | H2O + limit dextrin <=> alpha-maltotetraose + a debranched limit dextrin | intracellular | 3.2.1.33 | MetaCyc_GJU4_45_MONOMER | -
MNXR37839_i | alpha-D-glucose 1-phosphate(2-) <=> a debranched limit dextrin + phosphate | intracellular | 2.4.1.1 | MetaCyc_GJU4_262_MONOMER | -
MNXR19762_i | beta-D-glucose + a debranched limit dextrin <=> a limit dextrin with short branches + H2O | intracellular | 3.2.1.33 | - | -
MNXR63669_i | limit dextrin <=> a limit dextrin with short branches | intracellular | 2.4.1.25 | MetaCyc_GJU4_91_MONOMER | -
MNXR37629_i | a long-linear glucan + phosphate <=> a long-linear glucan + alpha-D-glucose 1-phosphate(2-) | intracellular | 2.4.1.1 | MetaCyc_GJU4_262_MONOMER | -
MNXR24255_i | beta-D-ribose <=> aldehydo-D-ribose | intracellular | - | - | -
MNXR5507_i | H2O + cytidine <=> aldehydo-D-ribose + cytosine | intracellular | 3.2.2.- | - | -
MNXR6175_i | H2O + uridine <=> uracil + aldehydo-D-ribose | intracellular | 3.2.2.3 | - | -
MNXR24137_i | uracil + an AP(apurinic or apyrimidinic) site created by glycosylic bond cleavage <=> a DNA with uracil | intracellular | 3.2.2.27 | MetaCyc_GJU4_640_MONOMER | -
MNXR61623_i | acetoacetate + butanoyl-CoA <=> butyrate + acetoacetyl-CoA | intracellular | 2.8.3.9 | - | -
MNXR24016_i | a ThiI sulfur-carrier protein + AMP + a thiocarboxy-adenylated-[ThiS-Protein] <=> a [ThiI sulfur-carrier protein]-S-sulfanylcysteine + a carboxy-adenylated-[ThiS sulfur-carrier protein] | intracellular | - | - | -
MNXR49832_i | L-cysteine zwitterion + a [ThiI sulfur-carrier protein]-L-cysteine <=> a [ThiI sulfur-carrier protein]-S-sulfanylcysteine + L-alanine zwitterion | intracellular | 2.8.1.7 | MetaCyc_GJU4_272_MONOMER or MetaCyc_GJU4_727_MONOMER or MetaCyc_GJU4_762_MONOMER | -
MNXR24160_i | L-cysteine zwitterion + an L-cysteine desulfurase <=> L-alanine zwitterion + an [L-cysteine desulfurase]-S-sulfanyl-L-cysteine | intracellular | 2.8.1.7 | MetaCyc_GJU4_272_MONOMER or MetaCyc_GJU4_727_MONOMER or MetaCyc_GJU4_762_MONOMER | -
MNXR49618_i | an L-cysteine desulfurase + S-sulfanyl-[acceptor] <=> an [L-cysteine desulfurase]-S-sulfanyl-L-cysteine + a sulfur acceptor | intracellular | - | MetaCyc_GJU4_272_MONOMER or MetaCyc_GJU4_727_MONOMER or MetaCyc_GJU4_762_MONOMER | -
MNXR22265_i | AMP + an L-cysteine desulfurase + a thiocarboxy-adenylated-[ThiS-Protein] <=> an [L-cysteine desulfurase]-S-sulfanyl-L-cysteine + a carboxy-adenylated-[ThiS sulfur-carrier protein] | intracellular | - | - | -
MNXR62633_i | H(+) + L-cysteine zwitterion + a sulfur acceptor <=> L-alanine zwitterion + S-sulfanyl-[acceptor] | intracellular | 2.8.1.7 | MetaCyc_GJU4_272_MONOMER or MetaCyc_GJU4_727_MONOMER or MetaCyc_GJU4_762_MONOMER | -
MNXR48354_i | a tRNA pseudouridine38-40 <=> a tRNA uridine38-40 | intracellular | 5.4.99.12 | MetaCyc_GJU4_98_MONOMER or MetaCyc_GJU4_110_MONOMER or MetaCyc_GJU4_491_MONOMER | -
MNXR24324_i | AMP + RNase II substrate with no poly-A tail <=> RNase II poly-A substrate mRNA | intracellular | 3.1.13.1 | MetaCyc_GJU4_366_MONOMER or MetaCyc_GJU4_419_MONOMER | -
MNXR7342_i: Formyl-L-methionyl peptide amidohydrolase | H2O + formyl-L-methionyl peptide <=> H(+) + formate + methionyl peptide | intracellular | 3.5.1.88 | MetaCyc_GJU4_373_MONOMER | -
MNXR2834_i: GTP 7,8-8,9-dihydrolase | H2O + GTP <=> H(+) + formate + 7,8-dihydroneopterin 3'-triphosphate(4-) | intracellular | 3.5.4.16 | MetaCyc_GJU4_646_MONOMER | -
MNXR61809_i | H2O + a O-sialoglycoprotein <=> a peptide | intracellular | 3.4.24.57 | MetaCyc_GJU4_206_MONOMER or MetaCyc_GJU4_363_MONOMER | -
MNXR61744_i | H2O + a protein with N-terminal methionine <=> L-methionine zwitterion + a peptide | intracellular | 3.4.11.18 | MetaCyc_GJU4_907_MONOMER | -
MNXR61742_i | protein polypeptide chain <=> a peptide | intracellular | 3.4.11.15, 3.4.11.20, 3.4.11.21, 3.4.11.3, 3.4.11.6, 3.4.18.1, 3.4.21.-, 3.4.21.1, 3.4.21.10, 3.4.21.100, 3.4.21.102, 3.4.21.103, 3.4.21.106, 3.4.21.107, 3.4.21.108, 3.4.21.109, 3.4.21.112, 3.4.21.117, 3.4.21.118, 3.4.21.12, 3.4.21.19, 3.4.21.2, 3.4.21.20, 3.4.21.25, 3.4.21.26, 3.4.21.3, 3.4.21.34, 3.4.21.35, 3.4.21.36, 3.4.21.37, 3.4.21.39, 3.4.21.4, 3.4.21.48, 3.4.21.49, 3.4.21.50, 3.4.21.53, 3.4.21.57, 3.4.21.59, 3.4.21.61, 3.4.21.62, 3.4.21.63, 3.4.21.64, 3.4.21.65, 3.4.21.66, 3.4.21.67, 3.4.21.70, 3.4.21.71, 3.4.21.76, 3.4.21.78, 3.4.21.79, 3.4.21.80, 3.4.21.81, 3.4.21.82, 3.4.21.90, 3.4.21.91, 3.4.21.92, 3.4.21.93, 3.4.21.94, 3.4.21.96, 3.4.21.97, 3.4.21.99, 3.4.22.1, 3.4.22.10, 3.4.22.15, 3.4.22.16, 3.4.22.2, 3.4.22.25, 3.4.22.27, 3.4.22.3, 3.4.22.30, 3.4.22.31, 3.4.22.32, 3.4.22.33, 3.4.22.34, 3.4.22.35, 3.4.22.37, 3.4.22.38, 3.4.22.39, 3.4.22.41, 3.4.22.42, 3.4.22.43, 3.4.22.44, 3.4.22.46, 3.4.22.47, 3.4.22.48, 3.4.22.50, 3.4.22.51, 3.4.22.52, 3.4.22.6, 3.4.22.67, 3.4.22.7, 3.4.22.8, 3.4.23.1, 3.4.23.12, 3.4.23.16, 3.4.23.18, 3.4.23.19, 3.4.23.2, 3.4.23.20, 3.4.23.21, 3.4.23.22, 3.4.23.23, 3.4.23.24, 3.4.23.25, 3.4.23.26, 3.4.23.28, 3.4.23.29, 3.4.23.3, 3.4.23.30, 3.4.23.31, 3.4.23.32, 3.4.23.34, 3.4.23.40, 3.4.23.41, 3.4.23.42, 3.4.23.44, 3.4.23.47, 3.4.23.49, 3.4.23.5, 3.4.24.1, 3.4.24.11, 3.4.24.12, 3.4.24.15, 3.4.24.17, 3.4.24.18, 3.4.24.20, 3.4.24.21, 3.4.24.22, 3.4.24.23, 3.4.24.24, 3.4.24.25, 3.4.24.26, 3.4.24.27, 3.4.24.28, 3.4.24.29, 3.4.24.30, 3.4.24.31, 3.4.24.33, 3.4.24.34, 3.4.24.35, 3.4.24.36, 3.4.24.37, 3.4.24.38, 3.4.24.39, 3.4.24.40, 3.4.24.41, 3.4.24.42, 3.4.24.43, 3.4.24.44, 3.4.24.45, 3.4.24.46, 3.4.24.47, 3.4.24.48, 3.4.24.49, 3.4.24.50, 3.4.24.51, 3.4.24.52, 3.4.24.53, 3.4.24.54, 3.4.24.6, 3.4.24.60, 3.4.24.61, 3.4.24.62, 3.4.24.63, 3.4.24.65, 3.4.24.66, 3.4.24.67, 3.4.24.69, 3.4.24.72, 3.4.24.73, 3.4.24.74, 3.4.24.78, 3.4.24.81, 3.4.24.83, 3.4.24.85, 3.4.25.1, 5.3.4.1 | MetaCyc_GJU4_76_MONOMER or MetaCyc_GJU4_300_MONOMER or MetaCyc_GJU4_746_MONOMER or MetaCyc_GJU4_857_MONOMER or MetaCyc_GJU4_876_MONOMER or MetaCyc_GJU4_364_MONOMER or MetaCyc_GJU4_829_MONOMER | -
MNXR61741_i | H2O + protein polypeptide chain <=> an L-amino acid + a peptide | intracellular | 3.4.11.-, 3.4.11.13, 3.4.11.22, 3.4.11.23 | MetaCyc_GJU4_48_MONOMER | -
MNXR36926_i | L-proline + an L-amino acid <=> a dipeptide with proline at carboxy terminal + H2O | intracellular | 3.4.13.9 | MetaCyc_GJU4_605_MONOMER | -
MNXR61739_i | H2O + a peptide <=> an L-amino acid + a peptide | intracellular | 3.4.11.1, 3.4.11.14, 3.4.11.16, 3.4.11.9, 3.4.16.5, 3.4.17.1, 3.4.17.18, 3.4.17.19 | MetaCyc_GJU4_48_MONOMER | -
MNXR61786_i | H2O + a peptide with a leader sequence <=> a leader sequence + a peptide | intracellular | 3.4.21.89 | MetaCyc_GJU4_21_MONOMER | -
MNXR61807_i | H2O + protein polypeptide chain <=> a peptide | intracellular | 3.4.24.-, 3.4.24.55, 3.4.24.76, 3.4.24.77 | MetaCyc_GJU4_76_MONOMER or MetaCyc_GJU4_857_MONOMER | -
MNXR61783_i | oligopeptide <=> a peptide | intracellular | 3.4.21.83, 3.4.24.16, 3.4.24.70 | MetaCyc_GJU4_76_MONOMER or MetaCyc_GJU4_857_MONOMER | -
MNXR61806_i | H2O + peptidoglycan <=> N-acetylmuramate + a peptide | intracellular | 3.4.24.32, 3.5.1.28 | MetaCyc_GJU4_282_MONOMER | -
MNXR24228_i | GlcNAc-1,6-anhMurNAc-L-Ala-γ-D-Glu-DAP-D-Ala + H2O <=> N-acetyl-β-D-glucosamine(anhydrous)-N-acetylmuramate + L-alanyl-gamma-D-glutamyl-meso-diaminopimelate-D-alanine | intracellular | 3.5.1.28 | MetaCyc_GJU4_282_MONOMER | -
MNXR24194_i | a DNA segment <=> a DNA segment in reverse orientation | intracellular | 5.99.1.- | MetaCyc_GJU4_685_MONOMER or MetaCyc_GJU4_922_MONOMER | -
MNXR21182_i | 4 H2O + 2 a peptidoglycan dimer (mycobacteria) <=> H(+) + a peptidoglycan with D,D cross-links (mycobacteria) + 4 D-alanine zwitterion + ω, mono-trans,octa-cis-decaprenyl diphosphate | intracellular | - | - | -
MNXR21372_i | H(+) + ω, mono-trans,octa-cis-decaprenyl diphosphate + a peptidoglycan dimer (mycobacteria) <=> 2 N-acetylglucosamine--N-acetylmuramyl-(pentapeptide) pyrophosphoryl-decaprenol | intracellular | 2.4.1.- | - | -
MNXR62270_i | H(+) + N-acetylglucosamine--N-acetylmuramyl-(pentapeptide) pyrophosphoryl-decaprenol + UDP <=> N-acetylmuramoyl-pentapeptide-diphospho-decaprenol + UDP-N-acetyl-alpha-D-glucosamine(2-) | intracellular | 2.4.1.227 | MetaCyc_GJU4_810_MONOMER | -
MNXR62269_i | UDP-N-acetylmuramoyl-L-alanyl-D-glutamyl-6-carboxy-L-lysyl-D-alanyl-D-alanine + trans,octacis-decaprenyl phosphate <=> N-acetylmuramoyl-pentapeptide-diphospho-decaprenol + UMP(2-) | intracellular | 2.7.8.- | MetaCyc_GJU4_806_MONOMER | -
RXN-14025 | UMP(2-) + H2O <=> uridine + phosphate | intracellular | - | MetaCyc_GJU4_229_MONOMER | -
MNXR37391_i | ditrans,octacis-undecaprenyl phosphate + UDP-N-acetylmuramoyl-L-alanyl-γ-D-glutamyl-L-lysyl-D-alanine <=> N-acetylmuramoyl-L-alanyl-γ-D-glutamyl-L-lysyl- D-alanyl-diphosphoundecaprenol + UMP(2-) | intracellular | 2.7.8.13 | MetaCyc_GJU4_806_MONOMER | -
MNXR36198_i | UDP-N-acetylmuramoyl-L-alanyl-gamma-D-glutamyl-L-lysyl-D-alanyl-D-alanine(3-) + ditrans,octacis-undecaprenyl phosphate <=> undecaprenyldiphosphonato-N-acetylmuramoyl-L-alanyl-D-gamma-glutamyl-L-lysyl-D-alanyl-D-alanine + UMP(2-) | intracellular | 2.7.8.13 | MetaCyc_GJU4_806_MONOMER | -
MNXR14429_i | H(+) + 2 H(+) + UMP(2-) + 2 phosphate <=> UTP (3-) + 2 H2O | intracellular | 3.1.3.2, 3.6.1.29, 3.6.1.5 | - | -
MNXR21181_i | 4 H2O + 2 a peptidoglycan dimer (mycobacteria) <=> H(+) + a peptidoglycan with L,D cross-links (mycobacteria) + 4 D-alanine zwitterion + ω, mono-trans,octa-cis-decaprenyl diphosphate | intracellular | - | - | -
MNXR60968_i: UDP-N-acetylmuramoyl-L-alanyl-D-glutamyl-6-carboxy-L-lysyl-D-alanyl-D-alanine carboxypeptidase | D-alanine zwitterion + UDP-N-acetylmuramoyl-L-alanyl-D-glutamyl-meso-2,6-diaminoheptanedioate-D-alanine(4-) <=> UDP-N-acetylmuramoyl-L-alanyl-D-glutamyl-6-carboxy-L-lysyl-D-alanyl-D-alanine + H2O | intracellular | 3.4.17.8 | MetaCyc_GJU4_582_MONOMER | -
MNXR62278_i | H(+) + a peptidoglycan with D,D cross-link (S. aureus) + 4 D-alanine zwitterion + Undecaprenyl diphosphate <=> 2 a peptidoglycan dimer (S. aureus) + 3 H2O | intracellular | 3.4.16.4 | MetaCyc_GJU4_582_MONOMER | -
MNXR62348_i | a peptidoglycan dimer (meso-diaminopimelate containing) + 2 H2O <=> a peptidoglycan with D,D cross-links (meso-diaminopimelate containing) + 2 D-alanine zwitterion + Undecaprenyl diphosphate | intracellular | 3.4.16.4 | MetaCyc_GJU4_582_MONOMER | -
MNXR62358_i | H(+) + a peptidoglycan with D,D cross-link (E. faecium) + 4 D-alanine zwitterion + Undecaprenyl diphosphate <=> 2 a peptidoglycan dimer (E. faeciums) + 3 H2O | intracellular | 3.4.16.4 | MetaCyc_GJU4_582_MONOMER | -
MNXR19851_i | D-alanine zwitterion + a N-acetylglucosamine--N-acetylmuramyl-(tetrapeptide) pyrophosphoryl-undecaprenol <=> a lipid II + H2O | intracellular | 3.4.16.4 | MetaCyc_GJU4_582_MONOMER | -
MNXR35070_i | D-alanine zwitterion + UDP-N-acetylmuramoyl-L-alanyl-γ-D-glutamyl-L-lysyl-D-alanine <=> UDP-N-acetylmuramoyl-L-alanyl-gamma-D-glutamyl-L-lysyl-D-alanyl-D-alanine(3-) + H2O | intracellular | 3.4.17.14 | MetaCyc_GJU4_582_MONOMER | -
MNXR26369_i | H(+) + UDP-N-acetylmuramoyl-L-alanyl-gamma-D-glutamyl-L-lysyl-D-alanyl-D-alanine(3-) + ADP + phosphate <=> ATP + D-alanyl-D-alanine + UDP-N-acetylmuramoyl-L-alanyl-D-gamma-glutamyl-L-lysine(3-) | intracellular | 6.3.2.10 | MetaCyc_GJU4_805_MONOMER | -
MNXR61525_i | undecaprenyldiphosphonato-N-acetyl-(N-acetylglucosaminyl)muramoyl-L-alanyl-gamma-D-glutamyl-L-lysyl-D-alanyl-D-alanine + peptidoglycan <=> peptidoglycan + Undecaprenyl diphosphate | intracellular | 2.4.1.129 | - | -
MNXR61699_i | H2O + peptidoglycan <=> N-acetyl-D-glucosamine + a peptidoglycan with cleaved N-acetyl-glucosamine | intracellular | 3.2.1.17 | MetaCyc_GJU4_808_MONOMER | -
MNXR63920_i | H(+) + a peptidoglycan dimer (meso-diaminopimelate containing) + Undecaprenyl diphosphate <=> 2 N-acetylmuramoyl-L-alanyl-D-glutamyl-meso-2,6-diaminopimelyl-D-alanyl-D-alanine-diphosphoundecaprenyl-N-acetylglucosamine | intracellular | 2.4.1.129 | MetaCyc_GJU4_284_MONOMER | -
RXN-14026 | CMP + H2O <=> cytidine + phosphate | intracellular | - | MetaCyc_GJU4_229_MONOMER | -
MNXR19655_i | DNA combined with exogenous DNA to form a recombinational junction <=> resolution of recombinational junction formation of two intact strands | intracellular | 3.1.22.4 | MetaCyc_GJU4_193_MONOMER | -
MNXR61689_i | H2O + chitin <=> chitodextrin | intracellular | 3.2.1.14 | MetaCyc_GJU4_131_MONOMER | -
MNXR62644_i | H2O + chitodextrin <=> beta-D-GlcpNAc-(1->4)-beta-D-GlcpNAc-(1->4)-beta-D-GlcpNAc | intracellular | 3.2.1.14 | MetaCyc_GJU4_131_MONOMER | -
MNXR62643_i | H2O + chitodextrin <=> N,N'-diacetylchitobiose | intracellular | 3.2.1.14 | MetaCyc_GJU4_131_MONOMER | -
MNXR37580_i | H2O + chitin <=> N,N'-diacetylchitobiose | intracellular | 3.2.1.- | MetaCyc_GJU4_131_MONOMER | -
MNXR62606_i | H2O + Asn-tRNA(Asn) <=> 2 H(+) + L-asparagine zwitterion + tRNA(Asn) | intracellular | 3.1.1.29 | MetaCyc_GJU4_851_MONOMER | -
MNXR61873_i | H2O + N-substituted aminoacyl-tRNA <=> an N-substituted amino acid + polynucleotide | intracellular | 3.1.1.29 | MetaCyc_GJU4_851_MONOMER | -
MNXR63873_i | single-stranded DNA <=> a short RNA Segment | intracellular | 2.7.7.- | MetaCyc_GJU4_843_MONOMER | -
MNXR20038_i | a protein with correct disulfide bonds <=> a protein with incorrect disulfide bonds | intracellular | 5.3.4.1 | MetaCyc_GJU4_829_MONOMER | -
MNXR965_i: Adenosine 3',5'-bisphosphate 3'-phosphohydrolase | H2O + adenosine 3',5'-bisphosphate <=> AMP + phosphate | intracellular | 3.1.3.7 | MetaCyc_GJU4_823_MONOMER | -
MNXR2316_i | (6R)-5,10-methenyltetrahydrofolate + ADP + phosphate <=> (6S)-5-formyltetrahydrofolate(2-) + ATP | intracellular | 6.3.3.2 | - | -
MNXR20037_i | a cis-Δ3-decenoyl-[acp] <=> a trans-Δ2-decenoyl-[acp] | intracellular | 5.3.3.14 | - | -
MNXR9199_i | a pseudouridine2605 in 23S rRNA <=> a 23S rRNA uridine2605 | intracellular | 5.4.99.22 | MetaCyc_GJU4_695_MONOMER or MetaCyc_GJU4_764_MONOMER | -
MNXR9881_i | 2 H2O + CTP(3-) <=> H(+) + 2 H(+) + CMP + 2 phosphate | intracellular | 3.6.1.5 | - | -
MNXR63871_i | ADP + single-stranded DNA + phosphate <=> a supercoiled duplex DNA + ATP | intracellular | - | MetaCyc_GJU4_528_MONOMER or MetaCyc_GJU4_586_MONOMER or MetaCyc_GJU4_749_MONOMER | -
MNXR20028_i | a 3'-terminal unsaturated sugar + a 5'-phosphopolynucleotide <=> a DNA containing abasic site | intracellular | 4.2.99.18 | MetaCyc_GJU4_737_MONOMER | -
MNXR61838_i | ATP + double-stranded DNA <=> a negatively supercoiled DNA + ADP + phosphate | intracellular | 5.99.1.3 | MetaCyc_GJU4_198_MONOMER or MetaCyc_GJU4_199_MONOMER or MetaCyc_GJU4_697_MONOMER or MetaCyc_GJU4_698_MONOMER | -
MNXR20040_i | a negatively supercoiled DNA <=> a relaxed DNA | intracellular | 5.99.1.2 | MetaCyc_GJU4_678_MONOMER | -
MNXR9193_i | a tRNA pseudouridine32 <=> a tRNA uridine32 | intracellular | 5.4.99.28 | MetaCyc_GJU4_695_MONOMER | -
MNXR9197_i | a 23S rRNA pseudouridine2457 <=> a 23S rRNA uridine2457 | intracellular | 5.4.99.20 | MetaCyc_GJU4_695_MONOMER | -
MNXR21745_i | a 23S rRNA pseudouridine955/2504/2580 <=> a 23S rRNA uridine955/2504/2580 | intracellular | 5.4.99.24 | MetaCyc_GJU4_695_MONOMER | -
MNXR9198_i | a 23S rRNA pseudouridine2604 <=> a uridine2604 in 23S rRNA | intracellular | 5.4.99.21 | MetaCyc_GJU4_695_MONOMER | -
MNXR21744_i | a 23S rRNA pseudouridine1911/1915/1917 <=> a 23S rRNA uridine1911/1915/1917 | intracellular | 5.4.99.23 | MetaCyc_GJU4_695_MONOMER | -
MNXR63859_i | double-stranded DNA <=> a 5'-phosphooligonucleotide | intracellular | 3.1.11.5 | MetaCyc_GJU4_34_MONOMER or MetaCyc_GJU4_674_MONOMER or MetaCyc_GJU4_675_MONOMER or MetaCyc_GJU4_687_MONOMER | -
MNXR19648_i | an AP(apurinic or apyrimidinic) site created by glycosylic bond cleavage <=> AP site removed from DNA | intracellular | 3.1.21.2 | MetaCyc_GJU4_658_MONOMER | -
MNXR62226_i | glycolaldehyde + 2-amino-6-(hydroxymethyl)-7,8-dihydropteridin-4-ol <=> 7,8-dihydromonapterin | intracellular | 4.1.2.25 | MetaCyc_GJU4_647_MONOMER | -
MNXR20621_i | 2 H2O + 2 a phenoxyl radical of a phenolic donor <=> a phenolic donor + hydrogen peroxide | intracellular | 1.11.1.7 | MetaCyc_GJU4_634_MONOMER | -
MNXR49336_i | peptidylproline (ω = 180) <=> peptidylproline (ω = 0) | intracellular | 5.2.1.8 | MetaCyc_GJU4_572_MONOMER | -
MNXR62026_i | (6S)-5,6,7,8-tetrahydrofolate + N-formylmethionyl-tRNA(fMet) <=> 10-formyltetrahydrofolate(2-) + L-methionyl-tRNA(fMet) | intracellular | 2.1.2.9 | MetaCyc_GJU4_561_MONOMER | -
MNXR63856_i | sn-glycerol 1-phosphate(2-) + a diacylglycerol prolipoprotein <=> a prolipoprotein + sn-glycerol 3-phosphate(2-) | intracellular | - | MetaCyc_GJU4_266_MONOMER | -
RXN-13805 | hexadecanedioyl-CoA: C37H60N7O19P3S + sn-glycerol 3-phosphate(2-) <=> CoA + 1-C16:0-DCA-2-LPA: C19H35O9P | intracellular | - | MetaCyc_GJU4_858_MONOMER | -
MNXR7457_i: 2'-Deoxyribonucleoside diphosphate:oxidized-thioredoxin 2'-oxidoreductase | thioredoxin + ribonucleoside diphosphate <=> thioredoxin disulfide + H2O + 2'-deoxyribonucleoside diphosphate | intracellular | 1.17.4.1 | MetaCyc_GJU4_880_MONOMER or MetaCyc_GJU4_881_MONOMER | -
MNXR64198_i | thioredoxin <=> thioredoxin disulfide + 2 e(-) | intracellular | - | - | -
MNXR63926_i | thioredoxin + alkyl hydroperoxide <=> thioredoxin disulfide + H2O + a primary alcohol | intracellular | 1.11.1.15 | MetaCyc_GJU4_634_MONOMER | -
MNXR61450_i | [protein]-disulfide + H2O + a primary alcohol <=> alkyl hydroperoxide + 2 peptidyl-cysteine | intracellular | 1.11.1.15 | MetaCyc_GJU4_634_MONOMER | -
MNXR5040_i | thioredoxin + hydrogen peroxide <=> thioredoxin disulfide + 2 H2O | intracellular | 1.11.1.16 | MetaCyc_GJU4_634_MONOMER | -
MNXR20822_i | a (R)-3-hydroxycerotoyl-[acp] <=> a trans-hexacos-2-enoyl-[acp] + H2O | intracellular | 2.3.1.- | - | -
MNXR24544_i | a (R)-3-hydroxylignoceroyl-[acp] <=> a trans-tetracos-2-enoyl-[acp] + H2O | intracellular | 2.3.1.- | - | -
MNXR24494_i | a (R)-3-hydroxyarachidoyl-[acp] <=> a trans-eicos-2-enoyl-[acp] + H2O | intracellular | 2.3.1.- | - | -
BIOMASS_REACTION | glycine + L-tyrosine zwitterion + L-aspartate(1-) + L-lysinium(1+) + L-threonine zwitterion + L-isoleucine zwitterion + L-leucine zwitterion + L-valine zwitterion + L-argininium(1+) + L-asparagine zwitterion + glutamate(1-) + L-glutamine zwitterion + L-proline + L-histidine zwitterion + L-alanine zwitterion + L-serine + L-cysteine zwitterion + L-methionine zwitterion + L-phenylalanine + L-tryptophan zwitterion + AMP + GMP(3-) + CMP + UMP(2-) + dAMP + dGMP(2-) + dCMP(2-) + dTMP + glycogen + ATP => ADP + phosphate + biomass | biomass | - | - | -
MNXR19827_i | polypeptide <=> 2 polypeptide | intracellular | 3.4.11.-, 3.4.11.2, 3.4.21.- | MetaCyc_GJU4_876_MONOMER | -
MNXR63367_i | a glucosylated glycogenin + UDP <=> a glucosylated glycogenin + UDP-D-glucose(2-) | intracellular | 2.4.1.11 | MetaCyc_GJU4_848_MONOMER | -
MNXR59120_i: Phosphoprotein phosphohydrolase | H2O + a phosphoprotein <=> protein polypeptide chain + phosphate | intracellular | 3.1.3.16 | MetaCyc_GJU4_273_MONOMER | -
MNXR59119_i: ATP:protein phosphotransferase | ATP + protein polypeptide chain <=> a phosphoprotein + ADP | intracellular | 2.7.1.13, 2.7.11.1, 2.7.11.10, 2.7.11.11, 2.7.11.12, 2.7.11.13, 2.7.11.17, 2.7.11.21, 2.7.11.22, 2.7.11.24, 2.7.11.25, 2.7.11.30, 2.7.11.8, 2.7.11.9, 2.7.12.1, 2.7.12.2 | MetaCyc_GJU4_150_MONOMER or MetaCyc_GJU4_315_MONOMER or MetaCyc_GJU4_710_MONOMER | -